One subsystem of AGORA2 Staphylococcus aureus subsp aureus CIGC345D, a genome-scale metabolic model of Staphylococcus aureus subsp aureus CIGC345D, version 2.01: 7 reactions and 8 genes.

- 1-Pyrroline-5-carboxylate + 2 H2O + NAD+ => L-glutamate + H+ + NADH in the cytosol. 1-pyrroline-5-carboxylate dehydrogenase (EC 1.5.1.12), encoded by DH57_RS10115. MetaNetX MNXR69619.
- ATP + L-glutamate + Ammonium => ADP + L-glutamine + H+ + phosphate in the cytosol. Glutamine Synthetase (EC 6.3.1.2), encoded by 931457.3.1724_18.peg. Rhea 16172; KEGG R00253; MetaNetX MNXR100024.
- 2 L-glutamate + NADP+ <=> 2-Oxoglutarate + L-glutamine + H+ + NADPH in the cytosol. L-Glutamate:NADP+ oxidoreductase (transaminating) (EC 1.4.1.13), encoded by DH57_RS07250 and DH57_RS07245. MetaNetX MNXR31609.
- 2-Oxoglutarate + D-alanine <=> D-Glutamate + Pyruvate in the cytosol. D-alanine transaminase (EC 2.6.1.21), encoded by DH57_RS14775. MetaNetX MNXR629.
- D-Glutamate <=> L-glutamate in the cytosol. glutamate racemase (EC 5.1.1.3), encoded by 931457.3.1562.peg. MetaNetX MNXR31606.
- 2-Oxoglutarate + L-glutamine + H+ + NADH => 2 L-glutamate + NAD+ in the cytosol. glutamate synthase (NADH2) (EC 1.4.1.13), encoded by 931457.3.601_2.peg or 931457.3.602_1.peg. MetaNetX MNXR31608.
- L-Glutamate 5-semialdehyde + H2O + NAD+ => L-glutamate + 2 H+ + NADH in the cytosol. 1-pyrroline-5-carboxylate dehydrogenase (EC 1.5.1.12), encoded by DH57_RS10115. MetaNetX MNXR32297.

Genes: DH57_RS14775, 931457.3.1724_18.peg, DH57_RS07250, DH57_RS07245, 931457.3.1562.peg, 931457.3.601_2.peg, 931457.3.602_1.peg, DH57_RS10115

Subsystem: Glutamate metabolism